AGORA2 Salmonella enterica subsp enterica serovar Poona str 2010K 2244: Toluene degradation
Organism: Salmonella enterica subsp enterica serovar Poona str 2010K 2244
4 reactions and 4 genes.

1. (3S)-3-Hydroxyacyl-CoA:NAD+ oxidoreductase
   (Hydroxymethylphenyl)succinyl-CoA + Nicotinamide adenine dinucleotide <=> Benzoylsuccinyl-CoA + proton + Nicotinamide adenine dinucleotide - reduced  (cytosol)
   Genes: L095_RS0107455 or L095_RS0111780

2. 3-Methylbenzaldehyde: NADP+ Oxidoreductase
   3-Methylbenzaldehyde + Water + Nicotinamide adenine dinucleotide phosphate <=> 2 proton + m-toluate + Nicotinamide adenine dinucleotide phosphate - reduced  (cytosol)
   Genes: WP_000218330.1

3. benzaldehyde:NADP+ oxidoreductase
   Benzaldehyde + Water + Nicotinamide adenine dinucleotide phosphate <=> benzoate + 2 proton + Nicotinamide adenine dinucleotide phosphate - reduced  (cytosol)
   Genes: WP_000218330.1

4. 4-Carboxymethyl-4-methylbut-2-en-1,4-olide methylmutase
   4-Methylmuconolactone <=> 3-Methylmuconolactone  (cytosol)
   Genes: WP_000098736.1

Genes: L095_RS0107455, L095_RS0111780, WP_000218330.1, WP_000098736.1